A KEGG organism pathway
Organism: Metallosphaera sedula MJ1HA (Prokaryotes > Archaea > Thermoproteota > Metallosphaera)
Derived from the reference map by orthology, which does not show that the pathway is active here.

[Reaction sequence 1 (genes listed for only part of it)]
1) L-Aspartate => 4-Phospho-L-aspartate. ATP + L-Aspartate <=> ADP + 4-Phospho-L-aspartate (R00480, EC 2.7.2.4). Catalysed by aspartate kinase: MJ1HA_1933.
2) 4-Phospho-L-aspartate => L-Aspartate 4-semialdehyde. L-Aspartate 4-semialdehyde + Orthophosphate + NADP+ <=> 4-Phospho-L-aspartate + NADPH + H+ (R02291, EC 1.2.1.11). Catalysed by aspartate-semialdehyde dehydrogenase: MJ1HA_1934.
3) L-Aspartate 4-semialdehyde <=> L-Homoserine. L-Homoserine + NAD+ <=> L-Aspartate 4-semialdehyde + NADH + H+ (R01773, EC 1.1.1.3). Catalysed by homoserine dehydrogenase: MJ1HA_2271. Alternatively: L-Homoserine + NADP+ <=> L-Aspartate 4-semialdehyde + NADPH + H+ (R01775, EC 1.1.1.3). Catalysed by homoserine dehydrogenase: MJ1HA_2271.
4) L-Homoserine <=> O-Succinyl-L-homoserine. Reaction R01777. No gene is listed for this step.
5) O-Succinyl-L-homoserine => L-Cystathionine. O-Succinyl-L-homoserine + L-Cysteine <=> L-Cystathionine + Succinate (R03260, EC 2.5.1.48). Catalysed by cystathionine gamma-synthase: MJ1HA_0783.
6) From the product of step 3: L-Homoserine => O-Phospho-L-homoserine. ATP + L-Homoserine <=> ADP + O-Phospho-L-homoserine (R01771, EC 2.7.1.39). Catalysed by homoserine kinase: MJ1HA_0782.
7) O-Phospho-L-homoserine => L-Cystathionine. Reaction R13363. No gene is listed for this step.
8) L-Cystathionine => L-Homocysteine. Reaction R01286. No gene is listed for this step.
9) L-Homocysteine => L-Methionine. 5-Methyltetrahydropteroyltri-L-glutamate + L-Homocysteine <=> Tetrahydropteroyltri-L-glutamate + L-Methionine (R04405, EC 2.1.1.14). Catalysed by 5-methyltetrahydropteroyltriglutamate--homocysteine methyltransferase: MJ1HA_2568, MJ1HA_2569.

[Reaction sequence 2 (genes listed for only part of it)]
1) L-Methionine => S-Adenosyl-L-methionine. Orthophosphate + Diphosphate + S-Adenosyl-L-methionine <=> ATP + L-Methionine + H2O (R00177, EC 2.5.1.6). Catalysed by S-adenosylmethionine synthetase: MJ1HA_0316.
2) S-Adenosyl-L-methionine => S-Adenosyl-L-homocysteine. S-Adenosyl-L-methionine + DNA cytosine <=> S-Adenosyl-L-homocysteine + 5-Methylcytosine in DNA (R04858, EC 2.1.1.37). Catalysed by DNA (cytosine-5)-methyltransferase 1: MJ1HA_2605.
3) S-Adenosyl-L-homocysteine => L-Homocysteine. S-Adenosyl-L-homocysteine + H2O <=> Adenosine + L-Homocysteine (R00192, EC 3.13.2.1). Catalysed by adenosylhomocysteinase: MJ1HA_2582.
4) L-Serine + L-Homocysteine => L-Cystathionine. Reaction R01290. No gene is listed for this step.

[Further reactions]
* S-Adenosyl-L-methionine => S-Adenosylmethioninamine. S-Adenosyl-L-methionine + H+ <=> S-Adenosylmethioninamine + CO2 (R00178, EC 4.1.1.50). Catalysed by S-adenosylmethionine decarboxylase: MJ1HA_1872, MJ1HA_2204.
* S-Adenosylmethioninamine => 5'-Methylthioadenosine. S-Adenosylmethioninamine + Putrescine <=> 5'-Methylthioadenosine + Spermidine (R01920, EC 2.5.1.16). Catalysed by spermidine synthase: MJ1HA_2574.
* 5'-Methylthioadenosine => S-Methyl-5-thio-D-ribose 1-phosphate. 5'-Methylthioadenosine + Orthophosphate <=> Adenine + S-Methyl-5-thio-D-ribose 1-phosphate (R01402, EC 2.4.2.28). Catalysed by 5'-methylthioadenosine phosphorylase: MJ1HA_0799, MJ1HA_1796.
* S-Methyl-5-thio-D-ribose 1-phosphate <=> S-Methyl-5-thio-D-ribulose 1-phosphate (R04420, EC 5.3.1.23). Catalysed by methylthioribose-1-phosphate isomerase: MJ1HA_2594.
* 5'-Methylthioadenosine => 5'-S-Methyl-5'-thioinosine. 5'-Methylthioadenosine + H2O <=> 5'-S-Methyl-5'-thioinosine + Ammonia (R09660, EC 3.5.4.31). Catalysed by 5-methylthioadenosine/S-adenosylhomocysteine deaminase: MJ1HA_2294.
* S-Inosyl-L-homocysteine => S-Adenosyl-L-homocysteine. S-Adenosyl-L-homocysteine + H2O <=> S-Inosyl-L-homocysteine + Ammonia (R00193, EC 3.5.4.28). Catalysed by 5-methylthioadenosine/S-adenosylhomocysteine deaminase: MJ1HA_2294.
* O-Acetyl-L-homoserine => L-Homocysteine. O-Acetyl-L-homoserine + Thiosulfate + Thioredoxin + H+ <=> L-Homocysteine + Sulfite + Thioredoxin disulfide + Acetate (R02026). Catalysed by cystathionine gamma-synthase: MJ1HA_0783.
* O-Acetyl-L-homoserine => L-Cystathionine. O-Acetyl-L-homoserine + L-Cysteine <=> L-Cystathionine + Acetate (R03217, EC 2.5.1.48). Catalysed by cystathionine gamma-synthase: MJ1HA_0783.
* O-Succinyl-L-homoserine => 2-Oxobutanoate. O-Succinyl-L-homoserine + H2O <=> 2-Oxobutanoate + Succinate + Ammonia (R00999, EC 2.5.1.48). Catalysed by cystathionine gamma-synthase: MJ1HA_0783.
* O-Succinyl-L-homoserine => L-Homocysteine. O-Succinyl-L-homoserine + Hydrogen sulfide <=> L-Homocysteine + Succinate (R01288, EC 2.5.1.48). Catalysed by cystathionine gamma-synthase: MJ1HA_0783.
* 3-Sulfino-L-alanine => 3-Sulfinylpyruvate. 3-Sulfino-L-alanine + 2-Oxoglutarate <=> 3-Sulfinylpyruvate + L-Glutamate (R02619, EC 2.6.1.1). Catalysed by aspartate aminotransferase: MJ1HA_1917.
* Mercaptopyruvate => Pyruvate. Mercaptopyruvate + Thioredoxin <=> Hydrogen sulfide + Pyruvate + Thioredoxin disulfide (R03105, EC 2.8.1.2). Catalysed by thiosulfate/3-mercaptopyruvate sulfurtransferase: MJ1HA_0450, MJ1HA_1372.
* L-Cysteine <=> Mercaptopyruvate. L-Cysteine + 2-Oxoglutarate <=> Mercaptopyruvate + Glutamate (R00896, EC 2.6.1.1). Catalysed by aspartate aminotransferase: MJ1HA_1917.
* L-Cysteate <=> 3-Sulfopyruvate. L-Cysteate + 2-Oxoglutarate <=> 3-Sulfopyruvate + L-Glutamate (R02433, EC 2.6.1.1). Catalysed by aspartate aminotransferase: MJ1HA_1917.
* 3-Phosphonooxypyruvate <=> 3-Phospho-D-glycerate. 3-Phospho-D-glycerate + NAD+ <=> 3-Phosphonooxypyruvate + NADH + H+ (R01513, EC 1.1.1.95). Catalysed by D-3-phosphoglycerate dehydrogenase / 2-oxoglutarate reductase: MJ1HA_1907.
* (2R)-3-Sulfolactate <=> 3-Sulfopyruvate. (2R)-3-Sulfolactate + NAD+ <=> 3-Sulfopyruvate + NADH + H+ (R07136, EC 1.1.1.37). Catalysed by malate dehydrogenase: MJ1HA_0551.
* (2R)-3-Sulfolactate => HSO3- + Pyruvate. (2R)-3-Sulfolactate <=> Pyruvate + HSO3- (R07633, EC 4.4.1.24). Catalysed by (2R)-sulfolactate sulfo-lyase subunit alpha: MJ1HA_1252; (2R)-sulfolactate sulfo-lyase subunit beta: MJ1HA_1253.

[Compounds on the reference map, across all species]
S-Adenosyl-L-methionine; S-Adenosyl-L-homocysteine; Pyruvate; L-Alanine; L-Aspartate; Glutathione; Sulfate; L-Serine; L-Methionine; Sulfite; L-Cysteine; 2-Oxobutanoate; L-Homocysteine; 5'-Methylthioadenosine; 3-Phospho-D-glycerate; L-Homoserine; Hydrogen sulfide; Methanethiol; L-Aspartate 4-semialdehyde; L-Cystine; L-Cysteate; 3-Sulfino-L-alanine; D-Cysteine; Mercaptopyruvate; O-Acetyl-L-serine; O-Phospho-L-serine; O-Acetyl-L-homoserine; O-Succinyl-L-homoserine; S-Adenosylmethioninamine; 4-Methylthio-2-oxobutanoic acid; 1-Aminocyclopropane-1-carboxylate; L-Homocystine; Thiocysteine; Dehydroalanine; L-Cystathionine; (S)-2-Aminobutanoate; L-Methionine S-oxide; 4-Phospho-L-aspartate; 5-Methylthio-D-ribose; N-Formylmethionine; 3-Phosphonooxypyruvate; S-Inosyl-L-homocysteine; S-Ribosyl-L-homocysteine; S-Methyl-5-thio-D-ribose 1-phosphate; S-Methyl-5-thio-D-ribulose 1-phosphate; Nicotianamine; Aminoacyl-L-methionine; S-Glutathionyl-L-cysteine; 3-Sulfinylpyruvate; 3-Sulfopyruvate; 3-Mercaptolactate; S-Sulfo-L-cysteine; Ethylene; 3-(Methylthio)propanoate; Sulfur dioxide; 1-Deoxy-D-xylulose 5-phosphate; HSO3-; (S)-3-Sulfolactate; (2R)-3-Sulfolactate; 1,2-Dihydroxy-5-(methylthio)pent-1-en-3-one; 2,3-Diketo-5-methylthiopentyl-1-phosphate; 2-Hydroxy-3-keto-5-methylthiopentenyl-1-phosphate; N-Acyl-L-homoserine lactone; 5'-S-Methyl-5'-thioinosine; gamma-L-Glutamyl-L-2-aminobutyrate; Ophthalmate; S-Methyl-1-thio-D-xylulose 5-phosphate

The pathway described above: Cysteine and methionine metabolism - Metallosphaera sedula MJ1HA
KEGG pathway memj00270
Class: Metabolism > Amino acid metabolism

Cysteine and methionine are sulfur-containing amino acids. Cysteine is synthesized from serine through different pathways in different organism groups. In bacteria and plants, cysteine is converted from serine (via acetylserine) by transfer of hydrogen sulfide. In animals, methionine-derived homocysteine is used as sulfur source and its condensation product with serine (cystathionine) is converted to cysteine. Cysteine is metabolized to pyruvate in multiple routes. Methionine is an essential amino acid, which animals cannot synthesize. In bacteria and plants, methionine is synthesized from aspartate. S-Adenosylmethionine (SAM), synthesized from methionine and ATP, is a methyl group donor in many important transfer reactions including DNA methylation for regulation of gene expression. SAM may also be used to regenerate methionine in the methionine salvage pathway.

[Related pathways]
* Glycolysis / Gluconeogenesis; Alanine, aspartate and glutamate metabolism; Glycine, serine and threonine metabolism; Valine, leucine and isoleucine biosynthesis; Glutathione metabolism; Pyruvate metabolism; Propanoate metabolism; Pantothenate and CoA biosynthesis; Terpenoid backbone biosynthesis; Sulfur metabolism
